iAI563 (jopark/moorella_yarrowia): genome-scale metabolic model of an organism or community that the file does not name
File iAI563.xml in the GitHub repository jopark/moorella_yarrowia.

The model has 712 reactions, 700 metabolites and 563 genes. Metabolites by compartment: cytoplasm 633, extracellular 67.

Subsystems (reactions, genes):
- Amino Acid Metabolism: 121, 122
- Cofactor and Prosthetic Group Biosynthesis: 120, 95
- Nucleotide Metabolism: 75, 59
- Transport: 65, 64
- Cell Envelope Biosynthesis: 65, 37
- Exchange: 61, 0
- Fatty Acid Metabolism: 50, 11
- Energy Metabolism: 39, 88
- Lipid Metabolism: 26, 10
- Glycolysis/Gluconeogenesis: 20, 31
- Carbohydrate Metabolism Metabolism: 18, 16
- Carbohydrate Metabolism: 15, 13
- Pentose Phosphate Pathway: 13, 10
- Citrate Cycle (TCA): 11, 22
- Wood Ljungadhl Pathway: 4, 12
- Cofactor and Prostehtic Group Biosynthesis: 2, 3
- Nitrate Reduction Pathway: 2, 1
- Alternate Carbon Metabolism: 2, 3
- Central Metabolism: 2, 2
- Fatty Acid Biosynthesis: 1, 2

Biomass reaction Moorella_biomass: 62 Water + 62 Adenosine-5'-triphosphate + 0.2795 L-Glutamate + 0.0006 Nicotinamideadeninedinucleotidephosphate-reduced + 0.1469 L-Glutamine + 0.0133 Adenosine-5'-phosphate + 0.0291 Uridine-triphosphate + 0.0925 L-Methionine + 0.1807 L-Serine + 0.0006 Guanosine-diphosphate + 0.0369 Guanosine-5'-triphosphate + 0.0015 Guanylic-acid + 0.187 Aspartic acid + 0.4288 L-Alanine + 0.1785 Lysine + 0.0029 Cytidylic-acid + 0.0007 Cytidine-diphosphate + 0.284 L-Arginine + 0.0368 Cytidine-triphosphate + 0.126 L-Asparagine + 0.0468 L-Tryptophan + 0.1417 L-Phenylalanine + 0.1257 L-Tyrosine + 0.0439 L-Cysteine + 0.3541 Glycine + 0.001 10-Formyltetrahydrofolate + 0.4644 L-Leucine + 0.0199 Deoxyadenosine-triphosphate + 0.0723 L-Histidine + 0.3163 L-Valine + 0.2071 L-Proline + 0.2068 L-Threonine + 0.015 Deoxyguanosine-triphosphate + 0.0199 Deoxythymidine triphosphate + 0.25 L-Isoleucine + 0.015 2'-Deoxycytidine-5'-triphosphate + 0.0034 Iron(3+) + 0.7063 Potassium + 0.1017 Magnesium + 0.0008 Menaquinone-8 + 0.001 Pyridoxal 5'-phosphate + 0.001 Riboflavin + 0.001 5-10-Methylenetetrahydrofolate + 0.001 5-Methyltetrahydrofolate + 0.001 Succinyl-coenzyme A + 0.000279 Acetyl-coenzyme A + 0.000167 CoenzymeA + 0.001 Funacomide + 0.0462 Nicotinamideadeninedinucleotide + 0.0027 Nicotinamideadeninedinucleotidephosphate + 0.0032 Calcium + 0.011 diglucosyl-1,2 diacylglycerol + 0.0084 monoglucosyl-1,2 diacylglycerol + 0.0066 triglucosyl-1,2 diacylglycerol + 0.0177 phosphatidylglycerol + 0.0005 Cardiolipin (cdlp_MT) + 0.0022 lysylphophatidylglycerol + 0.0562 phosphatidylethanolamine + 0.0007 lipoteichoic acid (n=24), linked, glucose substituted + 0.0006 lipoteichoic acid (n=24), linked, N-acetyl-D-glucosamine + 0.0018 lipoteichoic acid (n=24), linked, D-alanine substituted + 0.0015 lipoteichoic acid (n=24), linked, unsubstituted + 0.0036 glycerol teichoic acid (n=45), unlinked, unsubstituted + 0.0023 glycerol teichoic acid (n=45), unlinked, D-ala substituted + 0.0018 glycerol teichoic acid (n=45), unlinked, glucose substituted + 0.0031 minor teichoic acid (acetylgalactosamine glucose phosphate n=30) + 0.1018 Peptidoglycan subunit => 0.0009 Pyrophosphate + 62 Orthophosphoric-acid + 62 Proton + 62 Adenosine-5'-diphosphate